One subsystem of filtered-Reactions.tbl (DriesClose/Validation-PaRMMoSaHN), a genome-scale metabolic model of an organism or community that the file does not name: 3 reactions and 1 gene.

1. L-Leucine:2-oxoglutarate aminotransferase, EC 2.6.1.42
   2-Oxoglutarate + L-Leucine <-> L-Glutamate + 4MOP  (cytosol)
   Genes: BCPNCO_07695

2. L-Valine:2-oxoglutarate aminotransferase, EC 2.6.1.42
   2-Oxoglutarate + L-Valine <-> L-Glutamate + 3-Methyl-2-oxobutanoate  (cytosol)
   Genes: BCPNCO_07695

3. L-Isoleucine:2-oxoglutarate aminotransferase, EC 2.6.1.42
   2-Oxoglutarate + L-Isoleucine <-> L-Glutamate + 3MOP  (cytosol)
   Genes: BCPNCO_07695

Subsystem: L-alanine biosynthesis I